The Consensus Genome-Scale Metabolic Model of Yeast (hongzhonglu/digital_cell_course), a genome-scale metabolic model of Saccharomyces cerevisiae S288C: subsystems with one or two reactions

- 4-(phosphonooxy)-L-threonine + H2O => 4-hydroxy-L-threonine + phosphate in the cytoplasm. 4-hydroxy-L-threonine synthase (EC 4.2.3.1), encoded by THR4 [YCR053W]. PMID 8082795.
- H2O + pyridoxamine 5'-phosphate => phosphate + pyridoxamine in the cytoplasm. pyridoxamine phosphatase, no gene assigned.
Subsystem: Vitamin b6 metabolism

- H+ + L-alanine + pimeloyl-CoA => 8-amino-7-oxononanoate + CO2 + CoA in the cytoplasm. 8-amino-7-oxononanoate synthase, no gene assigned. PMID 16269718. model.S(601,77) curated (PR #222)
- dethiobiotin + polysulphur <=> biotin + 2 H+ in the cytoplasm. biotin synthase (EC 2.8.1.6), encoded by BIO2 [YGR286C].
Subsystem: Biotin metabolism

- 2 acetaldehyde => (R)-acetoin in the cytoplasm. acetaldehyde condensation (EC 4.1.1.-, 4.1.1.1, 4.1.1.43, 4.1.1.74), encoded by PDC6 [YGR087C] or PDC1 [YLR044C] or PDC5 [YLR134W]. PMID 12902239.
- ATP + CoA + acetoacetate => acetoacetyl-CoA + AMP + diphosphate in the cytoplasm. Acetoacetate:CoA ligase (AMP-forming) (EC 6.2.1.16), no gene assigned. added after the Biolog update (PR #149); rhea:16117;acetoacetate_C Source
Subsystem: Butanoate metabolism

- 2 acetyl-CoA <=> acetoacetyl-CoA + CoA in the cytoplasm. acetyl-CoA C-acetyltransferase (EC 2.3.1.9), encoded by ERG10 [YPL028W].
- 2 acetyl-CoA <=> acetoacetyl-CoA + CoA in the mitochondrion. acetyl-CoA C-acetyltransferase (EC 2.3.1.9), encoded by ERG10 [YPL028W].
Subsystem: Fatty acid degradation

- cis-aconitate <=> trans-aconitate in the mitochondrion. spontaneous cis-aconitate(3-) to trans-aconitate, no gene assigned. PMID 11329290.
- cis-aconitate <=> trans-aconitate in the cytoplasm. spontaneous cis-aconitate(3-) to trans-aconitate, no gene assigned. PMID 11329290.
Subsystem: C5-branched dibasic acid metabolism

- dihydroxyacetone phosphate => methylglyoxal + phosphate in the cytoplasm. methylglyoxal synthase, no gene assigned.
Subsystem: Propanoate metabolism

- Zn(2+) [mitochondrion] <=> Zn(2+) [vacuole]. Zinc transporter YKE4, encoded by ZRC1 [YMR243C] or COT1 [YOR316C]. added after new annotation (PR #142)
Subsystem: Transport [m, v]

- 2 H+ + 2 superoxide => hydrogen peroxide + oxygen in the cytoplasm. superoxide:superoxide oxidoreductase (EC 1.15.1.1), encoded by SOD1 [YJR104C]. added after new annotation (PR #142) | rxnDirection curated (PR #227)
Subsystem: Superoxide metabolism

- H2O + cysteamine S-phosphate => phosphate + cysteamine in the cytoplasm. alkaline phosphatase (EC 3.1.3.-), no gene assigned. added after the Biolog update (PR #149); rhea:37251;cysteamine S-phosphate_P Source
- oxygen + cysteamine => H+ + hypotaurine in the cytoplasm. Cysteamine:oxygen oxidoreductase (EC 1.13.11.19), no gene assigned. added after the Biolog update (PR #149); rhea:14409;cysteamine S-phosphate_P Source
Subsystem: Taurine and hypotaurine metabolism